Pathway: Aminoacyl-tRNA biosynthesis - Acidovorax carolinensis NA3
KEGG pathway acin00970
Organism: Acidovorax carolinensis NA3 (Prokaryotes > Bacteria > Betaproteobacteria > Acidovorax)
Genes are placed on KEGG's reference pathway by orthology. The organism may not use every step.
Class: Genetic Information Processing > Translation

## Reactions
  L-Tyrosine => L-Tyrosyl-tRNA(Tyr). ATP + L-Tyrosine + tRNA(Tyr) <=> AMP + Diphosphate + L-Tyrosyl-tRNA(Tyr) (R02918, EC 6.1.1.1). Catalysed by tyrosyl-tRNA synthetase: CBP34_16355.
  L-Alanine => L-Alanyl-tRNA. ATP + L-Alanine + tRNA(Ala) <=> AMP + Diphosphate + L-Alanyl-tRNA (R03038, EC 6.1.1.7). Catalysed by alanyl-tRNA synthetase: CBP34_10280.
  L-Arginine => L-Arginyl-tRNA(Arg). ATP + L-Arginine + tRNA(Arg) <=> AMP + Diphosphate + L-Arginyl-tRNA(Arg) (R03646, EC 6.1.1.19). Catalysed by arginyl-tRNA synthetase: CBP34_18065.
  L-Asparaginyl-tRNA(Asn) => L-Aspartyl-tRNA(Asn). L-Asparaginyl-tRNA(Asn) + L-Glutamate + Orthophosphate + ADP <=> L-Aspartyl-tRNA(Asn) + L-Glutamine + ATP + H2O (R04212, EC 6.3.5.6). Catalysed by aspartyl-tRNA(Asn)/glutamyl-tRNA(Gln) amidotransferase subunit A: CBP34_01165; aspartyl-tRNA(Asn)/glutamyl-tRNA(Gln) amidotransferase subunit B: CBP34_01160; aspartyl-tRNA(Asn)/glutamyl-tRNA(Gln) amidotransferase subunit C: CBP34_01170.
  L-Cysteine => L-Cysteinyl-tRNA(Cys). ATP + L-Cysteine + tRNA(Cys) <=> AMP + Diphosphate + L-Cysteinyl-tRNA(Cys) (R03650, EC 6.1.1.16). Catalysed by cysteinyl-tRNA synthetase: CBP34_06405.
  L-Glutamine => Glutaminyl-tRNA. ATP + L-Glutamine + tRNA(Gln) <=> AMP + Diphosphate + Glutaminyl-tRNA (R03652, EC 6.1.1.18). Catalysed by glutaminyl-tRNA synthetase: CBP34_06345.
  Glutaminyl-tRNA => L-Glutamyl-tRNA(Gln). Glutaminyl-tRNA + L-Glutamate + Orthophosphate + ADP <=> L-Glutamyl-tRNA(Gln) + L-Glutamine + ATP + H2O (R03905, EC 6.3.5.7). Catalysed by aspartyl-tRNA(Asn)/glutamyl-tRNA(Gln) amidotransferase subunit A: CBP34_01165; aspartyl-tRNA(Asn)/glutamyl-tRNA(Gln) amidotransferase subunit B: CBP34_01160; aspartyl-tRNA(Asn)/glutamyl-tRNA(Gln) amidotransferase subunit C: CBP34_01170.
  Glycine => Glycyl-tRNA(Gly). ATP + Glycine + tRNA(Gly) <=> AMP + Diphosphate + Glycyl-tRNA(Gly) (R03654, EC 6.1.1.14). Catalysed by glycyl-tRNA synthetase alpha chain: CBP34_02480; glycyl-tRNA synthetase beta chain: CBP34_02485.
  L-Histidine => L-Histidyl-tRNA(His). ATP + L-Histidine + tRNA(His) <=> AMP + Diphosphate + L-Histidyl-tRNA(His) (R03655, EC 6.1.1.21). Catalysed by histidyl-tRNA synthetase: CBP34_13335.
  L-Isoleucine => L-Isoleucyl-tRNA(Ile). ATP + L-Isoleucine + tRNA(Ile) <=> AMP + Diphosphate + L-Isoleucyl-tRNA(Ile) (R03656, EC 6.1.1.5). Catalysed by isoleucyl-tRNA synthetase: CBP34_14910.
  L-Leucine => L-Leucyl-tRNA. ATP + L-Leucine + tRNA(Leu) <=> AMP + Diphosphate + L-Leucyl-tRNA (R03657, EC 6.1.1.4). Catalysed by leucyl-tRNA synthetase: CBP34_18230.
  L-Lysine => L-Lysyl-tRNA. ATP + L-Lysine + tRNA(Lys) <=> AMP + Diphosphate + L-Lysyl-tRNA (R03658, EC 6.1.1.6). Catalysed by lysyl-tRNA synthetase, class II: CBP34_14310.
  L-Methionine => L-Methionyl-tRNA. ATP + L-Methionine + tRNA(Met) <=> AMP + Diphosphate + L-Methionyl-tRNA (R03659, EC 6.1.1.10). Catalysed by methionyl-tRNA synthetase: CBP34_04205.
  L-Phenylalanine => L-Phenylalanyl-tRNA(Phe). ATP + L-Phenylalanine + tRNA(Phe) <=> AMP + Diphosphate + L-Phenylalanyl-tRNA(Phe) (R03660, EC 6.1.1.20). Catalysed by phenylalanyl-tRNA synthetase alpha chain: CBP34_10920; phenylalanyl-tRNA synthetase beta chain: CBP34_10915.
  L-Proline => L-Prolyl-tRNA(Pro). ATP + L-Proline + tRNA(Pro) <=> AMP + Diphosphate + L-Prolyl-tRNA(Pro) (R03661, EC 6.1.1.15). Catalysed by prolyl-tRNA synthetase: CBP34_15795.
  L-Serine => L-Seryl-tRNA(Ser). ATP + L-Serine + tRNA(Ser) <=> AMP + Diphosphate + L-Seryl-tRNA(Ser) (R03662, EC 6.1.1.11). Catalysed by seryl-tRNA synthetase: CBP34_15025.
  L-Threonine => L-Threonyl-tRNA(Thr). ATP + L-Threonine + tRNA(Thr) <=> AMP + Diphosphate + L-Threonyl-tRNA(Thr) (R03663, EC 6.1.1.3). Catalysed by threonyl-tRNA synthetase: CBP34_10940.
  L-Tryptophan => L-Tryptophanyl-tRNA(Trp). ATP + L-Tryptophan + tRNA(Trp) <=> AMP + Diphosphate + L-Tryptophanyl-tRNA(Trp) (R03664, EC 6.1.1.2). Catalysed by tryptophanyl-tRNA synthetase: CBP34_14965.
  L-Valine => L-Valyl-tRNA(Val). ATP + L-Valine + tRNA(Val) <=> AMP + Diphosphate + L-Valyl-tRNA(Val) (R03665, EC 6.1.1.9). Catalysed by valyl-tRNA synthetase: CBP34_05420.
  L-Glutamate => L-Glutamyl-tRNA(Glu). tRNA(Glu) + L-Glutamate + ATP <=> L-Glutamyl-tRNA(Glu) + Diphosphate + AMP (R05578, EC 6.1.1.17). Catalysed by glutamyl-tRNA synthetase: CBP34_11890.
  L-Serine => L-Seryl-tRNA(Sec). ATP + L-Serine + tRNA(Sec) <=> AMP + Diphosphate + L-Seryl-tRNA(Sec) (R08218, EC 6.1.1.11). Catalysed by seryl-tRNA synthetase: CBP34_15025.

## Other genes on the map
  CBP34_13265: tRNA-Ala [K14218]
  CBP34_18125: tRNA-Ala [K14218]
  CBP34_16670: tRNA-Ala [K14218]
  CBP34_11885: tRNA-Ala [K14218]
  CBP34_11870: tRNA-Ala [K14218]
  CBP34_08915: tRNA-Ala [K14218]
  CBP34_03760: tRNA-Arg [K14219]
  CBP34_15455: tRNA-Arg [K14219]
  CBP34_01555: tRNA-Arg [K14219]
  CBP34_11800: tRNA-Arg [K14219]
  CBP34_12070: tRNA-Asn [K14220]
  CBP34_12065: tRNA-Asn [K14220]
  CBP34_11875: tRNA-Asp [K14221]
  CBP34_11860: tRNA-Asp [K14221]
  CBP34_06795: tRNA-Cys [K14222]
  CBP34_15540: tRNA-Gln [K14223]
  CBP34_11880: tRNA-Glu [K14224]
  CBP34_11865: tRNA-Glu [K14224]
  CBP34_10310: tRNA-Gly [K14225]
  CBP34_06800: tRNA-Gly [K14225]
  CBP34_06790: tRNA-Gly [K14225]
  CBP34_01565: tRNA-Gly [K14225]
  CBP34_07935: tRNA-His [K14226]
  CBP34_13270: tRNA-Ile [K14227]
  CBP34_18130: tRNA-Ile [K14227]
  CBP34_16675: tRNA-Ile [K14227]
  CBP34_08910: tRNA-Ile [K14227]
  CBP34_12950: tRNA-Leu [K14228]
  CBP34_12945: tRNA-Leu [K14228]
  CBP34_06765: tRNA-Leu [K14228]
  CBP34_13925: tRNA-Leu [K14228]
  CBP34_10780: tRNA-Lys [K14229]
  CBP34_14655: tRNA-Lys [K14229]
  CBP34_10715: tRNA-Lys [K14229]
  CBP34_15485: tRNA-Met [K14230]
  CBP34_17450: tRNA-Met [K14230]
  CBP34_03560: tRNA-Met [K14230]
  CBP34_01650: tRNA-Phe [K14231]
  CBP34_15830: tRNA-Pro [K14232]
  CBP34_10900: tRNA-Pro [K14232]
  CBP34_08275: tRNA-Pro [K14232]
  CBP34_15020: tRNA-Ser [K14233]
  CBP34_11250: tRNA-Ser [K14233]
  CBP34_06430: tRNA-Ser [K14233]
  CBP34_15075: tRNA-Ser [K14233]
  CBP34_15890: tRNA-Thr [K14234]
  CBP34_11990: tRNA-Thr [K14234]
  CBP34_01570: tRNA-Thr [K14234]
  CBP34_01580: tRNA-Trp [K14235]
  CBP34_01560: tRNA-Tyr [K14236]
  CBP34_07850: tRNA-Val [K14237]
  CBP34_07925: tRNA-Val [K14237]
  CBP34_09900: tRNA-Val [K14237]
  CBP34_09905: tRNA-Val [K14237]
